AGORA2 Staphylococcus aureus M0646: Urea cycle
Organism: Staphylococcus aureus M0646
6 reactions and 7 genes.

1. N-acetylglutamate synthase, EC 2.3.1.1
   Acetyl-CoA + L-glutamate => N-acetyl-L-glutamate(2-) + CoA + H+  (cytosol)
   Genes: 1214901.3.1195_19_1.peg or 1214901.3.1195_19_1.peg

2. Acetylornithine deacetylase, reversible, EC 3.5.1.14, 3.5.1.16
   N(2)-acetyl-L-ornithine + H2O <=> Acetate + Ornithine  (cytosol)
   Genes: 1214901.3.1197.peg or 1214901.3.1909_8.peg

3. ornithine carbamoyltransferase, EC 2.1.3.3
   Carbamoyl phosphate + Ornithine <=> L-citrulline + H+ + phosphate  (cytosol)
   Genes: 1214901.3.2119_21.peg or 1214901.3.948_21.peg

4. N-acetyl-g-glutamyl-phosphate reductase, EC 1.2.1.38
   2-acetamido-5-oxopentanoate + NADP+ + phosphate <=> N-acetyl-L-gamma-glutamyl phosphate(3-) + H+ + NADPH  (cytosol)
   Genes: 1214901.3.1194.peg

5. Arginase, EC 3.5.3.1
   L-arginine + H2O => Ornithine + Urea  (cytosol)
   Genes: B709_RS06610

6. Spermidine Synthase, EC 2.5.1.16
   S-Adenosylmethioninamine + Putrescine => 5-Methylthioadenosine + H+ + Spermidine  (cytosol)

Genes: 1214901.3.1195_19_1.peg, 1214901.3.1197.peg, 1214901.3.1909_8.peg, 1214901.3.1194.peg, B709_RS06610, 1214901.3.2119_21.peg, 1214901.3.948_21.peg